487.3172 (emmamglass/ProbioticsAndWomensHealth): Phenylalanine metabolism
Organism: Neisseria meningitidis
7 reactions and 9 genes.
The model file names no subsystems; reactions are grouped by the subsystem or pathway that their identifiers have in BiGG, VMH, KEGG or MetaCyc, so a group may be only a fragment of its pathway.
Gene identifiers with a prefix, such as nma:NMA1937, appear to be sequence matches in KEGG and can belong to other species.

1. Phenylalanine Transaminase (rxn38254_c), EC 2.6.1.1, 2.6.1.5, 2.6.1.57
   Phenylpyruvate + L-Glutamate <=> L-Phenylalanine + 2-Oxoglutarate  (cytosol)
   Genes: nma:NMA1937 or nmd:NMBG2136_0476 or nmp:NMBB_1812 or pmut:DPM13_18890

2. 2,3-Dehydroadipyl-Coa Hydratase (rxn37816_c), EC 4.2.1.17
   (3S)-3-Hydroxyadipyl-CoA <=> 5-Carboxy-2-pentenoyl-CoA + H2O  (cytosol)
   Genes: dex:HWD60_13890

3. 2-phenylacetamide amidohydrolase (rxn32389_c), EC 3.5.1.4
   2-Phenylacetamide + H2O + H+ <=> PACT + NH3  (cytosol)
   Genes: vei:Veis_0353 or lagg:B0E33_10030

4. Phenylacetate-Coa Ligase (rxn30045_c), EC 6.2.1.30
   ATP + CoA + PACT => Phenylacetyl-CoA + PPi + AMP + 2 H+  (cytosol)
   Genes: dwd:DSCW_47150

5. Caffeoyl-CoA O-methyltransferase (rxn33688_c), EC 2.1.1.104
   Caffeoyl-CoA + S-Adenosyl-L-methionine <=> Feruloyl-CoA + S-Adenosyl-homocysteine + H+  (cytosol)
   Genes: npu:Npun_R3683

6. Succinyl-CoA:acetyl-CoA C-acyltransferase (rxn00598_c), EC 2.3.1.-, 2.3.1.16, 2.3.1.174
   Acetyl-CoA + Succinyl-CoA <=> 3-Oxoadipyl-CoA + CoA  (cytosol)

7. (S)-3-hydroxyacyl-CoA:NAD+ oxidoreductase (rxn04750_c), EC 1.1.1.157, 1.1.1.35
   (3S)-3-Hydroxyadipyl-CoA + NAD <=> NADH + H+ + 3-Oxoadipyl-CoA  (cytosol)

Genes: nma:NMA1937, nmd:NMBG2136_0476, nmp:NMBB_1812, pmut:DPM13_18890, dex:HWD60_13890, vei:Veis_0353, lagg:B0E33_10030, dwd:DSCW_47150, npu:Npun_R3683